One subsystem of Escherichia_29 (cgj-tang/MAMBO_MCMC_run), a genome-scale metabolic model of Escherichia coli MS 115-1: 24 reactions and 40 genes.
The model file names no subsystems; reactions are grouped by the subsystem or pathway that their identifiers have in BiGG, VMH, KEGG or MetaCyc, so a group may be only a fragment of its pathway.

- ATP + Oxaloacetate => ADP + CO2 + Phosphoenolpyruvate in the cytosol_0. ATP oxaloacetate carboxy lyase transphosphorylatingphosphoenolpyruvate forming (EC 4.1.1.49), encoded by fig|749537.3.peg.2909.
- Oxaloacetate + ITP <=> CO2 + Phosphoenolpyruvate + IDP in the cytosol_0. ITP oxaloacetate carboxy lyase adding ITP phosphoenolpyruvate forming (EC 4.1.1.32), encoded by fig|749537.3.peg.3318.
- ATP + Pyruvate <=> ADP + Phosphoenolpyruvate + H+ in the cytosol_0. ATP pyruvate 2 O phosphotransferase (EC 2.7.1.40), encoded by (fig|749537.3.peg.1323) or (fig|749537.3.peg.1753).
- 2-Phospho-D-glycerate <=> H2O + Phosphoenolpyruvate in the cytosol_0. 2 phospho D glycerate hydro lyase phosphoenolpyruvate forming (EC 4.2.1.11), encoded by (fig|749537.3.peg.3828) or (fig|749537.3.peg.2240).
- H2O + Salicin-6P => beta-D-Glucose 6-phosphate + Saligenin in the cytosol_0. Salicin 6-phosphate glucohydrolase (EC 3.2.1.86), encoded by ((fig|749537.3.peg.4617) or (fig|749537.3.peg.2835) or (fig|749537.3.peg.288)) or ((fig|749537.3.peg.288) or (fig|749537.3.peg.2835) or (fig|749537.3.peg.4617)).
- beta-D-Glucose 6-phosphate <=> D-fructose-6-phosphate in the cytosol_0. beta-D-Glucose 6-phosphate ketol-isomerase (EC 5.3.1.9), encoded by fig|749537.3.peg.75.
- ATP + beta-D-Glucose <=> ADP + H+ + beta-D-Glucose 6-phosphate in the cytosol_0. ATP beta D glucose 6 phosphotransferase (EC 2.7.1.1, 2.7.1.2), encoded by fig|749537.3.peg.4182.
- D-glucose-6-phosphate <=> beta-D-Glucose 6-phosphate in the cytosol_0. alpha-D-Glucose 6-phosphate ketol-isomerase (EC 5.1.3.15, 5.3.1.9), encoded by fig|749537.3.peg.75.
- Oxaloacetate + GTP => CO2 + GDP + Phosphoenolpyruvate in the cytosol_0. GTP oxaloacetate carboxy lyase adding GTPphosphoenolpyruvate forming (EC 4.1.1.32), encoded by fig|749537.3.peg.3318.
- NAD + L-Lactate <=> NADH + Pyruvate + H+ in the cytosol_0. (S)-Lactate:NAD+ oxidoreductase (EC 1.1.1.27), encoded by ((fig|749537.3.peg.2416) or (fig|749537.3.peg.3350)) or ((fig|749537.3.peg.2416) or (fig|749537.3.peg.3350)).
- Pyruvate + TPP + H+ => CO2 + 2-Hydroxyethyl-ThPP in the cytosol_0. pyruvate thiamin diphosphate acetaldehydetransferase decarboxylating (EC 1.2.4.1, 2.2.1.6, 4.1.1.1), encoded by (((fig|749537.3.peg.1264) or (fig|749537.3.peg.3174) or (fig|749537.3.peg.4880)) and ((fig|749537.3.peg.4879) or (fig|749537.3.peg.3175) or (fig|749537.3.peg.1265))) or (fig|749537.3.peg.3212).
- Lipoamide + 2-Hydroxyethyl-ThPP <=> TPP + S-Acetyldihydrolipoamide in the cytosol_0. 2-(alpha-Hydroxyethyl)thiamine diphosphate:lipoamide (EC 1.2.4.1), encoded by fig|749537.3.peg.3212.
- Acetyl-CoA + Dihydrolipoamide <=> CoA + S-Acetyldihydrolipoamide in the cytosol_0. acetyl-CoA:enzyme N6-(dihydrolipoyl)lysine S-acetyltransferase (EC 2.3.1.12), encoded by fig|749537.3.peg.3213.
- 2 H+ + 2 Glucose-1-phosphate <=> D-Glucose + alpha-D-glucose-1,6-biphosphate in the cytosol_0. D-Glucose-1-phosphate:D-glucose-1-phosphate 6-phosphotransferase (EC 2.7.1.41), encoded by fig|749537.3.peg.580.
- D-Glucose <=> beta-D-Glucose in the cytosol_0. D glucose 1 epimerase (EC 5.1.3.3), encoded by (fig|749537.3.peg.3445) or (fig|749537.3.peg.3448).
- H2O + Arbutin-6P => Quinol + beta-D-Glucose 6-phosphate in the cytosol_0. Arbutin 6-phosphate glucohydrolase (EC 3.2.1.86), encoded by ((fig|749537.3.peg.2835) or (fig|749537.3.peg.4617) or (fig|749537.3.peg.288)) or ((fig|749537.3.peg.288) or (fig|749537.3.peg.4617) or (fig|749537.3.peg.2835)).
- 2-Phospho-D-glycerate <=> 3-Phosphoglycerate in the cytosol_0. 2-Phospho-D-glycerate 2,3-phosphomutase (EC 5.4.2.1, 5.4.2.11, 5.4.2.12), encoded by ((fig|749537.3.peg.1813) or (fig|749537.3.peg.3444)) or (fig|749537.3.peg.3342).
- ATP + 3-Phosphoglycerate <=> ADP + 1,3-Bisphospho-D-glycerate in the cytosol_0. ATP:3-phospho-D-glycerate 1-phosphotransferase (EC 2.7.2.3), encoded by fig|749537.3.peg.4646.
- NAD + Phosphate + Glyceraldehyde3-phosphate <=> NADH + H+ + 1,3-Bisphospho-D-glycerate in the cytosol_0. D-Glyceraldehyde-3-phosphate:NAD+ oxidoreductase(phosphorylating) (EC 1.2.1.12, 1.2.1.59), encoded by (fig|749537.3.peg.131) or (fig|749537.3.peg.1405).
- H+ + 1,3-Bisphospho-D-glycerate <=> DPG in the cytosol_0. 3 phospho D glycerate 1 2 phosphomutase (EC 5.4.2.1, 5.4.2.4), encoded by fig|749537.3.peg.923.
- NADPH + H+ + 1,3-Bisphospho-D-glycerate => NADP + Phosphate + Glyceraldehyde3-phosphate in the cytosol_0. D-Glyceraldehyde-3-phosphate:NADP+ oxidoreductase(phosphorylating) (EC 1.2.1.13, 1.2.1.59), encoded by fig|749537.3.peg.634.
- Glyceraldehyde3-phosphate <=> Glycerone-phosphate in the cytosol_0. D glyceraldehyde 3 phosphate aldose ketose isomerase (EC 5.3.1.1), encoded by fig|749537.3.peg.2727.
- NAD + Ethanol <=> NADH + H+ + Acetaldehyde in the cytosol_0. Ethanol:NAD+ oxidoreductase (EC 1.1.1.1, 1.1.1.71), encoded by ((fig|749537.3.peg.790) or (fig|749537.3.peg.2518) or (fig|749537.3.peg.3288) or (fig|749537.3.peg.3929) or (fig|749537.3.peg.237)) or ((fig|749537.3.peg.237) or (fig|749537.3.peg.3288) or (fig|749537.3.peg.3929) or (fig|749537.3.peg.2518) or (fig|749537.3.peg.790)).
- Glucose-1-phosphate <=> D-glucose-6-phosphate in the cytosol_0. alpha-D-Glucose 1-phosphate 1,6-phosphomutase (EC 5.4.2.2, 5.4.2.5), encoded by (fig|749537.3.peg.3972) or (fig|749537.3.peg.311).

Subsystem: Glycolysis / Gluconeogenesis